One subsystem of 87541.3 (emmamglass/ProbioticsAndWomensHealth), a genome-scale metabolic model of Aerococcus christensenii: 3 reactions and 5 genes.
The model file names no subsystems; reactions are grouped by the subsystem or pathway that their identifiers have in BiGG, VMH, KEGG or MetaCyc, so a group may be only a fragment of its pathway.
Gene identifiers with a prefix, such as acg:AWM71_00670, appear to be sequence matches in KEGG and can belong to other species.

reaction | equation | compartment | EC | gene rule | PMID
D-fructose-6-phosphate D-erythrose-4-phosphate-lyase (adding phosphate, acetyl-phosphate-forming) | 6-O-phosphonato-beta-D-fructofuranose + Phosphate => H2O + Acetylphosphate + D-Erythrose4-phosphate | cytosol | 4.1.2.22 | acg:AWM71_00670 or acg:AWM71_03840 | -
Sedoheptulose 1,7-Bisphosphate D-Glyceraldehyde-3-Phosphate-Lyase | Glycerone-phosphate + D-Erythrose4-phosphate <=> Sedoheptulose 1,7-bisphosphate | cytosol | 4.1.2.-, 4.1.2.13 | acg:AWM71_02245 or acg:AWM71_02725 | -
Transketolase, Putative | D-fructose-6-phosphate + Glyceraldehyde3-phosphate <=> D-Xylulose5-phosphate + D-Erythrose4-phosphate | cytosol | 2.2.1.1 | acg:AWM71_03025 | -

Genes: acg:AWM71_00670, acg:AWM71_03840, acg:AWM71_02245, acg:AWM71_02725, acg:AWM71_03025

Subsystem: Carbon fixation in photosynthetic organisms